Arachidonic acid metabolism in Homo sapiens
Subsystem of Th2_Cell_SpecificModel (HelikarLab/COMO), a genome-scale metabolic model of Homo sapiens. It holds 20 reactions and 13 genes.

1. Glutathione Peroxidase (HMR_0960), EC 1.11.1.9
   5(S)-Hydroperoxyeicosatetraenoic Acid + 2 Reduced Glutathione => 5-Hydroxyeicosatetraenoate + Glutathione Disulfide (Oxidized Glutathione) + H2O  (cytoplasm)
   Genes: GPX7 or PRDX6 or GPX8 or GPX4 or GPX2 or GPX6 or GPX3 or GPX5 or GPX1

2. Arachidonate 5-Lipoxygenase (RE3475C), EC 1.13.11.34
   2 5-Hydroxyeicosatetraenoate + Oxygen => 2 5,15-Dihydroxyeicosatetraenoic Acid  (cytoplasm)

3. Carbonyl Reductase (NADPH) (RE3476C), EC 1.1.1.184
   5-Hydroxyeicosatetraenoate + NADP+ <=> 5-Oxo-(6E,8Z,11Z,14Z)-Eicosatetraenoic Acid + H+ + NADPH  (cytoplasm)
   Genes: CBR3 or CBR1

4. HMR 0979 (HMR_0979), EC 1.14.14.1
   2 5-Oxo-(6E,8Z,11Z,14Z)-Eicosatetraenoic Acid + Oxygen <=> 2 5-Oxo-6-Trans-Leukotriene B4  (cytoplasm)

5. Glutathione Peroxidase (HMR_0963), EC 1.11.1.9
   5(S)-Hydroperoxyeicosatetraenoic Acid + 2 Reduced Glutathione => 5-Hydroxyeicosatetraenoate + Glutathione Disulfide (Oxidized Glutathione) + H2O  (mitochondrion)
   Genes: GPX7 or PRDX6 or GPX8 or GPX4 or GPX2 or GPX6 or GPX3 or GPX5 or GPX1

6. Carbonyl Reductase (NADPH) (RE3476M), EC 1.1.1.184
   5-Hydroxyeicosatetraenoate + NADP+ <=> 5-Oxo-(6E,8Z,11Z,14Z)-Eicosatetraenoic Acid + H+ + NADPH  (mitochondrion)
   Genes: DHRS4

7. Arachidonate 12-Lipoxygenase (RE3526M), EC 1.13.11.31
   2 5-Oxo-(6E,8Z,11Z,14Z)-Eicosatetraenoic Acid + Oxygen => 2 5-Oxo-12(S)-Hydroxy-Eicosa-6E,8Z,10E,14Z-Tetraenoate  (mitochondrion)

8. Carbonyl Reductase (NADPH) (RE3470M), EC 1.1.1.184
   Leukotriene B4 + NADP+ <=> 5-Oxo-12(S)-Hydroxy-Eicosa-6E,8Z,10E,14Z-Tetraenoate + H+ + NADPH  (mitochondrion)
   Genes: DHRS4

9. Arachidonate 12-Lipoxygenase (RE3525M), EC 1.13.11.31
   2 5-Hydroxyeicosatetraenoate + Oxygen => 2 Leukotriene B4  (mitochondrion)

10. RE2563 (RE2563C)
   2-Arachidonoylglycerol + H2O <=> Arachidonate + Glycerol + H+  (cytoplasm)

11. Unspecific Monooxygenase (RE3286C), EC 1.14.14.1
   Arachidonate + FADH2 + Oxygen => 5,6-Epoxy-8,11,14-eicosatrienoic Acid + FAD + H2O  (cytoplasm)

12. Unspecific Monooxygenase (RE3287C), EC 1.14.14.1
   Arachidonate + FADH2 + Oxygen => 11,12-Epoxyeicosatrienoic Acid + FAD + H2O  (cytoplasm)

13. Unspecific Monooxygenase (RE3288C), EC 1.14.14.1
   Arachidonate + FADH2 + Oxygen => 8,9-Epoxyeicosatrienoic Acid + FAD + H2O  (cytoplasm)

14. Unspecific Monooxygenase (RE3289C), EC 1.14.14.1
   Arachidonate + FADH2 + Oxygen => 14,15-Epoxy-5,8,11-Eicosatrienoic Acid + FAD + H2O  (cytoplasm)

15. Arachidonate 5-Lipoxygenase (RE3033C), EC 1.13.11.34
   15S-Hydroperoxyeicosatetraenoate + Oxygen => 5(S),6(S)-Epoxy-15(S)-Hydroxy-7E,9E,11Z,13E-Eicosatetraenoic Acid Anion + Hydrogen Peroxide  (cytoplasm)

16. Microsomal Epoxide Hydrolase (RE3038C), EC 3.3.2.9
   5(S),6(S)-Epoxy-15(S)-Hydroxy-7E,9E,11Z,13E-Eicosatetraenoic Acid Anion + H2O <=> Lipoxin B4  (cytoplasm)
   Genes: EPHX2

17. Microsomal Epoxide Hydrolase (RE3040C), EC 3.3.2.9
   5(S),6(S)-Epoxy-15(S)-Hydroxy-7E,9E,11Z,13E-Eicosatetraenoic Acid Anion + H2O <=> Lipoxin A4  (cytoplasm)
   Genes: EPHX2

18. Arachidonate 5-Lipoxygenase (RE3044C), EC 1.13.11.34
   2 14,15-Dihete + Oxygen => 2 Lipoxin B4  (cytoplasm)

19. Glutathione Peroxidase (RE3520E), EC 1.11.1.9
   12-Hydroperoxyeicosa-5,8,10,14-tetraenoate <=> (5Z,9E,14Z)-(8Xi,11R,12S)-11,12-Epoxy-8-Hydroxyicosa-5,9,14-Trienoate  (extracellular)
   Genes: GPX5 or GPX6 or GPX7 or GPX3

20. Arachidonate 12-Lipoxygenase (RE3525R), EC 1.13.11.31
   2 5-Hydroxyeicosatetraenoate + Oxygen => 2 Leukotriene B4  (endoplasmic_reticulum)